A KEGG organism pathway
Organism: Pseudoalteromonas viridis (Prokaryotes > Bacteria > other Gammaproteobacteria > Pseudoalteromonas) (part 2 of 2)
Derived from the reference map by orthology, which does not show that the pathway is active here.

Reaction sequence 11
Step 1: Pimeloyl-[acyl-carrier protein] => 8-Amino-7-oxononanoate. Pimeloyl-[acyl-carrier protein] + L-Alanine <=> 8-Amino-7-oxononanoate + Acyl-carrier protein + CO2 (R10124, EC 2.3.1.47). Catalysed by 8-amino-7-oxononanoate synthase: J5X90_15165.
Step 2: New starting compound: Pimeloyl-CoA => 8-Amino-7-oxononanoate. Pimeloyl-CoA + L-Alanine <=> 8-Amino-7-oxononanoate + CoA + CO2 (R03210, EC 2.3.1.47). Catalysed by 8-amino-7-oxononanoate synthase: J5X90_15165.
Step 3: 8-Amino-7-oxononanoate => 7,8-Diaminononanoate. S-Adenosyl-L-methionine + 8-Amino-7-oxononanoate <=> S-Adenosyl-4-methylthio-2-oxobutanoate + 7,8-Diaminononanoate (R03231, EC 2.6.1.62). Catalysed by adenosylmethionine---8-amino-7-oxononanoate aminotransferase: bioA (J5X90_15175).
Step 4: 7,8-Diaminononanoate => Dethiobiotin. ATP + 7,8-Diaminononanoate + CO2 <=> ADP + Orthophosphate + Dethiobiotin (R03182, EC 6.3.3.3). Catalysed by dethiobiotin synthetase: bioD (J5X90_15155).
Step 5: Dethiobiotin => Biotin. Dethiobiotin + Sulfur donor + 2 S-Adenosyl-L-methionine + 2 e- + 2 H+ <=> Biotin + 2 L-Methionine + 2 5'-Deoxyadenosine (R01078, EC 2.8.1.6). Catalysed by biotin synthase: bioB (J5X90_15170).

Reaction sequence 12
Step 1: IMP => N6-(1,2-Dicarboxyethyl)-AMP. GTP + IMP + L-Aspartate <=> GDP + Orthophosphate + N6-(1,2-Dicarboxyethyl)-AMP (R01135, EC 6.3.4.4). Catalysed by adenylosuccinate synthase: J5X90_02100.
Step 2: N6-(1,2-Dicarboxyethyl)-AMP => AMP. N6-(1,2-Dicarboxyethyl)-AMP <=> Fumarate + AMP (R01083, EC 4.3.2.2). Catalysed by adenylosuccinate lyase: purB (J5X90_13615).
Step 3: AMP => ADP. ATP + AMP <=> 2 ADP (R00127, EC 2.7.4.3). Catalysed by adenylate kinase: adk (J5X90_13785).
Step 4: ADP => ATP. ATP + NDP <=> ADP + Nucleoside triphosphate (R00331, EC 2.7.4.6). Catalysed by nucleoside-diphosphate kinase: ndk.

Reaction sequence 13
Step 1: Octanoyl-[acp] => [Lipoyl-carrier protein E2]-N6-octanoyl-L-lysine. Octanoyl-[acp] + Lipoyl-carrier protein E2 <=> [Lipoyl-carrier protein E2]-N6-octanoyl-L-lysine + Acyl-carrier protein (R12427, EC 2.3.1.181). Catalysed by lipoyl(octanoyl) transferase: lipB (J5X90_18570).
Step 2: [Lipoyl-carrier protein E2]-N6-octanoyl-L-lysine => Enzyme N6-(dihydrolipoyl)lysine. [Lipoyl-carrier protein E2]-N6-octanoyl-L-lysine + [Fe-S] cluster scaffold protein carrying a [4Fe-4S]2+ cluster + 2 S-Adenosyl-L-methionine + 2 Reduced [2Fe-2S] ferredoxin + 8 H+ <=> Enzyme N6-(dihydrolipoyl)lysine + [Fe-S] cluster scaffold protein + 2 Hydrogen sulfide + 4 Fe2+ + 2 L-Methionine + 2 5'-Deoxyadenosine + 2 Oxidized [2Fe-2S] ferredoxin (R12423, EC 2.8.1.8). Catalysed by lipoyl synthase: lipA (J5X90_18575).
Step 3: From the substrate of step 1: Octanoyl-[acp] => [Glycine cleavage system H]-N6-octanoyl-L-lysine. Octanoyl-[acp] + Glycine cleavage system H <=> [Glycine cleavage system H]-N6-octanoyl-L-lysine + Acyl-carrier protein (R12428, EC 2.3.1.181). Catalysed by lipoyl(octanoyl) transferase: lipB.
Step 4: [Glycine cleavage system H]-N6-octanoyl-L-lysine => Dihydrolipoylprotein. [Glycine cleavage system H]-N6-octanoyl-L-lysine + [Fe-S] cluster scaffold protein carrying a [4Fe-4S]2+ cluster + 2 S-Adenosyl-L-methionine + 2 Reduced [2Fe-2S] ferredoxin + 8 H+ <=> Dihydrolipoylprotein + [Fe-S] cluster scaffold protein + 2 Hydrogen sulfide + 4 Fe2+ + 2 L-Methionine + 2 5'-Deoxyadenosine + 2 Oxidized [2Fe-2S] ferredoxin (R12424, EC 2.8.1.8). Catalysed by lipoyl synthase: lipA.

Reaction sequence 14
Step 1: L-Glutamate => gamma-L-Glutamyl-L-cysteine. ATP + L-Glutamate + L-Cysteine <=> ADP + Orthophosphate + gamma-L-Glutamyl-L-cysteine (R00894, EC 6.3.2.2). Catalysed by glutamate---cysteine ligase: J5X90_17875.
Step 2: gamma-L-Glutamyl-L-cysteine => Glutathione. ATP + gamma-L-Glutamyl-L-cysteine + Glycine <=> ADP + Orthophosphate + Glutathione (R00497, EC 6.3.2.3). Catalysed by glutathione synthase: gshB (J5X90_08925), gshB (J5X90_09490).

Reaction sequence 15 (genes listed for only part of it)
Step 1: Malonyl-[acyl-carrier protein] => Malonyl-[acp] methyl ester. S-Adenosyl-L-methionine + Malonyl-[acyl-carrier protein] <=> S-Adenosyl-L-homocysteine + Malonyl-[acp] methyl ester (R09543, EC 2.1.1.197). Catalysed by malonyl-CoA O-methyltransferase: J5X90_15160.
Step 2: Malonyl-[acp] methyl ester => 3-Ketoglutaryl-[acp] methyl ester. Malonyl-[acp] methyl ester + Malonyl-[acyl-carrier protein] <=> 3-Ketoglutaryl-[acp] methyl ester + CO2 + Acyl-carrier protein (R10115, EC 2.3.1.179, 2.3.1.41). Catalysed by 3-oxoacyl-[acyl-carrier-protein] synthase I: fabB (J5X90_12655); 3-oxoacyl-[acyl-carrier-protein] synthase II: fabF (J5X90_17065).
Step 3: 3-Ketoglutaryl-[acp] methyl ester => 3-Hydroxyglutaryl-[acp] methyl ester. 3-Ketoglutaryl-[acp] methyl ester + NADPH + H+ <=> 3-Hydroxyglutaryl-[acp] methyl ester + NADP+ (R10116, EC 1.1.1.100). Catalysed by 3-oxoacyl-[acyl-carrier protein] reductase: J5X90_07500, J5X90_16135, fabG (J5X90_17075).
Step 4: 3-Hydroxyglutaryl-[acp] methyl ester => Enoylglutaryl-[acp] methyl ester. 3-Hydroxyglutaryl-[acp] methyl ester <=> Enoylglutaryl-[acp] methyl ester + H2O (R10117, EC 4.2.1.59). Catalysed by 3-hydroxyacyl-[acyl-carrier-protein] dehydratase: fabZ (J5X90_12075).
Step 5: Enoylglutaryl-[acp] methyl ester => Glutaryl-[acp] methyl ester. Reaction R10118. No gene is listed for this step.
Step 6: Glutaryl-[acp] methyl ester => 3-Ketopimeloyl-[acp] methyl ester. Glutaryl-[acp] methyl ester + Malonyl-[acyl-carrier protein] <=> 3-Ketopimeloyl-[acp] methyl ester + CO2 + Acyl-carrier protein (R10119, EC 2.3.1.179, 2.3.1.41). Catalysed by 3-oxoacyl-[acyl-carrier-protein] synthase I: fabB; 3-oxoacyl-[acyl-carrier-protein] synthase II: fabF.
Step 7: 3-Ketopimeloyl-[acp] methyl ester => 3-Hydroxypimeloyl-[acp] methyl ester. 3-Ketopimeloyl-[acp] methyl ester + NADPH + H+ <=> 3-Hydroxypimeloyl-[acp] methyl ester + NADP+ (R10120, EC 1.1.1.100). Catalysed by 3-oxoacyl-[acyl-carrier protein] reductase: J5X90_07500, J5X90_16135, fabG.
Step 8: 3-Hydroxypimeloyl-[acp] methyl ester => Enoylpimeloyl-[acp] methyl ester. 3-Hydroxypimeloyl-[acp] methyl ester <=> Enoylpimeloyl-[acp] methyl ester + H2O (R10121, EC 4.2.1.59). Catalysed by 3-hydroxyacyl-[acyl-carrier-protein] dehydratase: fabZ.
Step 9: Enoylpimeloyl-[acp] methyl ester => Pimeloyl-[acyl-carrier protein] methyl ester. Reaction R10122. No gene is listed for this step.
Step 10: Pimeloyl-[acyl-carrier protein] methyl ester => Pimeloyl-[acyl-carrier protein]. Pimeloyl-[acyl-carrier protein] methyl ester + H2O <=> Pimeloyl-[acyl-carrier protein] + Methanol (R09725, EC 3.1.1.85). Catalysed by pimeloyl-[acyl-carrier protein] methyl ester esterase: bioH (J5X90_07210).

Reaction sequence 16 (genes listed for only part of it)
Step 1: Sulfur-carrier protein => Adenylyl-[sulfur-carrier protein]. Reaction R07459. No gene is listed for this step.
Step 2: Adenylyl-[sulfur-carrier protein] => Thiocarboxy-[sulfur-carrier protein]. [Enzyme]-S-sulfanylcysteine + Adenylyl-[sulfur-carrier protein] + Reduced acceptor <=> AMP + Thiocarboxy-[sulfur-carrier protein] + [Enzyme]-cysteine + Acceptor (R07461, EC 2.8.1.4). Catalysed by tRNA uracil 4-sulfurtransferase: thiI (J5X90_08105).
Step 3: New starting compound: Glycine => Iminoglycine. Glycine + Oxygen <=> Iminoglycine + Hydrogen peroxide (R07463, EC 1.4.3.19). Catalysed by glycine oxidase: J5X90_06790.
Step 4: 1-Deoxy-D-xylulose 5-phosphate + Iminoglycine + Thiocarboxy-[sulfur-carrier protein] => 2-[(2R,5Z)-2-Carboxy-4-methylthiazol-5(2H)-ylidene]ethyl phosphate. 1-Deoxy-D-xylulose 5-phosphate + Iminoglycine + Thiocarboxy-[sulfur-carrier protein] <=> 2-[(2R,5Z)-2-Carboxy-4-methylthiazol-5(2H)-ylidene]ethyl phosphate + Sulfur-carrier protein + 2 H2O (R10247, EC 2.8.1.10). Catalysed by thiazole synthase: J5X90_06800.
Step 5: 2-[(2R,5Z)-2-Carboxy-4-methylthiazol-5(2H)-ylidene]ethyl phosphate => 2-(2-Carboxy-4-methylthiazol-5-yl)ethyl phosphate. Reaction R09977. No gene is listed for this step.
Step 6: New starting compound: Aminoimidazole ribotide => 4-Amino-2-methyl-5-(phosphooxymethyl)pyrimidine. Aminoimidazole ribotide + S-Adenosyl-L-methionine <=> 4-Amino-2-methyl-5-(phosphooxymethyl)pyrimidine + 5'-Deoxyadenosine + L-Methionine + Formate + CO (R03472, EC 4.1.99.17). Catalysed by phosphomethylpyrimidine synthase: thiC (J5X90_06785).
Step 7: 4-Amino-2-methyl-5-(phosphooxymethyl)pyrimidine => 4-Amino-5-hydroxymethyl-2-methylpyrimidine diphosphate. ATP + 4-Amino-2-methyl-5-(phosphooxymethyl)pyrimidine <=> ADP + 4-Amino-5-hydroxymethyl-2-methylpyrimidine diphosphate (R04509, EC 2.7.4.7). Catalysed by hydroxymethylpyrimidine kinase / phosphomethylpyrimidine kinase / thiamine-phosphate diphosphorylase: thiE (J5X90_06805).
Step 8: 4-Amino-5-hydroxymethyl-2-methylpyrimidine diphosphate + 2-(2-Carboxy-4-methylthiazol-5-yl)ethyl phosphate => Thiamin monophosphate. 4-Amino-5-hydroxymethyl-2-methylpyrimidine diphosphate + 2-(2-Carboxy-4-methylthiazol-5-yl)ethyl phosphate <=> Thiamin monophosphate + Diphosphate + CO2 (R10712, EC 2.5.1.3). Catalysed by hydroxymethylpyrimidine kinase / phosphomethylpyrimidine kinase / thiamine-phosphate diphosphorylase: thiE.
Step 9: Thiamin monophosphate => Thiamin diphosphate. ATP + Thiamin monophosphate <=> ADP + Thiamin diphosphate (R00617, EC 2.7.4.16). Catalysed by thiamine-monophosphate kinase: thiL (J5X90_00430).

Reaction sequence 17
Step 1: L-Glutamine => Carbamoyl phosphate. 2 ATP + L-Glutamine + HCO3- + H2O <=> 2 ADP + Orthophosphate + L-Glutamate + Carbamoyl phosphate (R00575, EC 6.3.5.5). Catalysed by carbamoyl-phosphate synthase large subunit: carB (J5X90_14210); carbamoyl-phosphate synthase small subunit: carA (J5X90_14205).
Step 2: Carbamoyl phosphate => N-Carbamoyl-L-aspartate. Carbamoyl phosphate + L-Aspartate <=> Orthophosphate + N-Carbamoyl-L-aspartate (R01397, EC 2.1.3.2). Catalysed by aspartate carbamoyltransferase catalytic subunit: J5X90_09305.
Step 3: N-Carbamoyl-L-aspartate => (S)-Dihydroorotate. (S)-Dihydroorotate + H2O <=> N-Carbamoyl-L-aspartate (R01993, EC 3.5.2.3). Catalysed by dihydroorotase: J5X90_08665, pyrC (J5X90_10100).
Step 4: (S)-Dihydroorotate => Orotate. (S)-Dihydroorotate + Quinone <=> Orotate + Hydroquinone (R01868, EC 1.3.5.2). Catalysed by dihydroorotate dehydrogenase: pyrD (J5X90_14100).
Step 5: Orotate + 5-Phospho-alpha-D-ribose 1-diphosphate => Orotidine 5'-phosphate. Orotidine 5'-phosphate + Diphosphate <=> Orotate + 5-Phospho-alpha-D-ribose 1-diphosphate (R01870, EC 2.4.2.10). Catalysed by orotate phosphoribosyltransferase: pyrE (J5X90_02850).
Step 6: Orotidine 5'-phosphate => UMP. Orotidine 5'-phosphate <=> UMP + CO2 (R00965, EC 4.1.1.23). Catalysed by orotidine-5'-phosphate decarboxylase: pyrF (J5X90_15230).

Reaction sequence 18 (genes listed for only part of it)
Step 1: L-Valine <=> 3-Methyl-2-oxobutanoic acid. L-Valine + 2-Oxoglutarate <=> 3-Methyl-2-oxobutanoic acid + L-Glutamate (R01214, EC 2.6.1.42). Catalysed by branched-chain amino acid aminotransferase: J5X90_03945, J5X90_06440.
Step 2: 3-Methyl-2-oxobutanoic acid => 2-Dehydropantoate. 5,10-Methylenetetrahydrofolate + 3-Methyl-2-oxobutanoic acid + H2O <=> Tetrahydrofolate + 2-Dehydropantoate (R01226, EC 2.1.2.11). Catalysed by 3-methyl-2-oxobutanoate hydroxymethyltransferase: panB (J5X90_02735).
Step 3: 2-Dehydropantoate => (R)-Pantoate. (R)-Pantoate + NADP+ <=> 2-Dehydropantoate + NADPH + H+ (R02472, EC 1.1.1.169). Catalysed by 2-dehydropantoate 2-reductase: J5X90_08135.
Step 4: New starting compound: L-Aspartate => beta-Alanine. Reaction R00489. No gene is listed for this step.
Step 5: (R)-Pantoate + beta-Alanine => Pantothenate. ATP + (R)-Pantoate + beta-Alanine <=> AMP + Diphosphate + Pantothenate (R02473, EC 6.3.2.1). Catalysed by pantoate--beta-alanine ligase: J5X90_02740.

Reaction sequence 19 (genes listed for only part of it)
Step 1: Tetrahydrofolate => 5,10-Methylenetetrahydrofolate. 5,10-Methylenetetrahydrofolate + Glycine + H2O <=> Tetrahydrofolate + L-Serine (R00945, EC 2.1.2.1). Catalysed by glycine hydroxymethyltransferase: J5X90_00465, J5X90_06465.
Step 2: 5,10-Methylenetetrahydrofolate <=> 5,10-Methenyltetrahydrofolate. 5,10-Methylenetetrahydrofolate + NADP+ <=> 5,10-Methenyltetrahydrofolate + NADPH (R01220, EC 1.5.1.5). Catalysed by methylenetetrahydrofolate dehydrogenase (NADP+) / methenyltetrahydrofolate cyclohydrolase: folD (J5X90_10120).
Step 3: 5,10-Methenyltetrahydrofolate <=> 10-Formyltetrahydrofolate. 5,10-Methenyltetrahydrofolate + H2O <=> 10-Formyltetrahydrofolate + H+ (R01655, EC 3.5.4.9). Catalysed by methylenetetrahydrofolate dehydrogenase (NADP+) / methenyltetrahydrofolate cyclohydrolase: folD.
Step 4: 10-Formyltetrahydrofolate => Tetrahydrofolate. Reaction R00943. No gene is listed for this step.

Further reactions
- 1,4-Dihydroxy-2-naphthoyl-CoA => 1,4-Dihydroxy-2-naphthoate. 1,4-Dihydroxy-2-naphthoyl-CoA + H2O <=> 1,4-Dihydroxy-2-naphthoate + CoA (R07262, EC 3.1.2.28). Catalysed by 1,4-dihydroxy-2-naphthoyl-CoA hydrolase: J5X90_04050.
- Hydrogenobyrinate a,c diamide => Cob(II)yrinate a,c diamide. Hydrogenobyrinate a,c diamide + Cobalt ion + ATP + H2O <=> Cob(II)yrinate a,c diamide + Orthophosphate + ADP + H+ (R05227, EC 6.6.1.2). Catalysed by cobaltochelatase CobS: J5X90_01660.
- Demethylmenaquinol => Menaquinol. Demethylmenaquinol + S-Adenosyl-L-methionine <=> Menaquinol + S-Adenosyl-L-homocysteine (R09736, EC 2.1.1.163). Catalysed by demethylmenaquinone methyltransferase / 2-methoxy-6-polyprenyl-1,4-benzoquinol methylase: ubiE.
- Coproporphyrin III => Fe-coproporphyrin III. Fe-coproporphyrin III + 2 H+ <=> Coproporphyrin III + Fe2+ (R11329, EC 4.99.1.9). Catalysed by protoporphyrin/coproporphyrin ferrochelatase: J5X90_19925.
- 3-Hydroxy-L-kynurenine => 3-Hydroxyanthranilate. 3-Hydroxy-L-kynurenine + H2O <=> 3-Hydroxyanthranilate + L-Alanine (R02668, EC 3.7.1.3). Catalysed by kynureninase: J5X90_05765.
- D-Glucose 1-phosphate => UDP-glucose. UTP + D-Glucose 1-phosphate <=> Diphosphate + UDP-glucose (R00289, EC 2.7.7.9). Catalysed by UTP--glucose-1-phosphate uridylyltransferase: galU (J5X90_02960).
- UDP-glucose => UDP-glucuronate. UDP-glucose + H2O + 2 NAD+ <=> UDP-glucuronate + 2 NADH + 2 H+ (R00286, EC 1.1.1.22). Catalysed by UDPglucose 6-dehydrogenase: J5X90_03355.
- L-Gulonate => L-Gulono-1,4-lactone. L-Gulono-1,4-lactone + H2O <=> L-Gulonate (R02933, EC 3.1.1.17). Catalysed by gluconolactonase: J5X90_00245.
- Thiamin monophosphate => Thiamine. Thiamin monophosphate + H2O <=> Thiamine + Orthophosphate (R02135, EC 3.1.3.1). Catalysed by alkaline phosphatase: J5X90_03535, J5X90_20015.
- 8-Amino-7-(carboxyamino)nonanoate => Dethiobiotin. 8-Amino-7-(carboxyamino)nonanoate + ATP <=> Dethiobiotin + ADP + Orthophosphate (R12934, EC 6.3.3.3). Catalysed by dethiobiotin synthetase: bioD.
- Chorismate => 4-Amino-4-deoxychorismate. Chorismate + L-Glutamine <=> 4-Amino-4-deoxychorismate + L-Glutamate (R01716, EC 2.6.1.85). Catalysed by para-aminobenzoate synthetase component II: J5X90_06730; para-aminobenzoate synthetase component I: pabB (J5X90_16755).
- 4-Amino-4-deoxychorismate => 4-Aminobenzoate. 4-Amino-4-deoxychorismate <=> 4-Aminobenzoate + Pyruvate (R05553, EC 4.1.3.38). Catalysed by 4-amino-4-deoxychorismate lyase: pabC (J5X90_17060).
- Phylloquinone => Phylloquinol. Phylloquinone + NADH + H+ <=> Phylloquinol + NAD+ (R03816, EC 1.6.5.2). Catalysed by NAD(P)H dehydrogenase (quinone): J5X90_14585; NAD(P)H dehydrogenase (quinone): wrbA (J5X90_12680), wrbA (J5X90_20930); NAD(P)H dehydrogenase (quinone): J5X90_23270.
- Heme => Heme O. Heme + H2O + trans,trans-Farnesyl diphosphate <=> Heme O + Diphosphate (R07411, EC 2.5.1.141). Catalysed by heme o synthase: J5X90_07125.
- Heme O => Heme A. Heme O + H2O + 2 Acceptor <=> Heme A + 2 Reduced acceptor (R07412, EC 1.17.99.9). Catalysed by heme a synthase: J5X90_07120.
- GTP => 7,8-Dihydroneopterin 3'-triphosphate. GTP + H2O <=> 7,8-Dihydroneopterin 3'-triphosphate + Formate (R00424, EC 3.5.4.16). Catalysed by GTP cyclohydrolase IA: folE; GTP cyclohydrolase IB: J5X90_03035, J5X90_08660.
- 4-Methyl-5-(2-phosphooxyethyl)thiazole + 4-Amino-5-hydroxymethyl-2-methylpyrimidine diphosphate => Thiamin monophosphate. 4-Amino-5-hydroxymethyl-2-methylpyrimidine diphosphate + 4-Methyl-5-(2-phosphooxyethyl)thiazole <=> Diphosphate + Thiamin monophosphate (R03223, EC 2.5.1.3). Catalysed by hydroxymethylpyrimidine kinase / phosphomethylpyrimidine kinase / thiamine-phosphate diphosphorylase: thiE.
- Menaquinone => Menaquinol. Menaquinone + H+ + NADH <=> Menaquinol + NAD+ (R02964, EC 1.6.5.2). Catalysed by NAD(P)H dehydrogenase (quinone): J5X90_14585; NAD(P)H dehydrogenase (quinone): wrbA; NAD(P)H dehydrogenase (quinone): J5X90_23270.
- NAD+ => NADP+. ATP + NAD+ <=> ADP + NADP+ (R00104, EC 2.7.1.23). Catalysed by NAD+ kinase: nadK (J5X90_17365).
- Dihydrofolate <=> Folate. Dihydrofolate + NAD+ <=> Folate + NADH + H+ (R02235, EC 1.5.1.3). Catalysed by dihydrofolate reductase: folA.
- Folate => Tetrahydrofolate. Tetrahydrofolate + 2 NAD+ <=> Folate + 2 NADH + 2 H+ (R00937, EC 1.5.1.3). Catalysed by dihydrofolate reductase: folA.
- Tetrahydrofolate <=> THF-L-glutamate. ATP + Tetrahydrofolate + L-Glutamate <=> ADP + Orthophosphate + THF-L-glutamate (R00942, EC 6.3.2.17). Catalysed by dihydrofolate synthase / folylpolyglutamate synthase: folC.
- Folate => Tetrahydrofolate. Tetrahydrofolate + 2 NADP+ <=> Folate + 2 NADPH + 2 H+ (R00940, EC 1.5.1.3). Catalysed by dihydrofolate reductase: folA.
- Dihydrofolate <=> Folate. Dihydrofolate + NADP+ <=> Folate + NADPH + H+ (R02236, EC 1.5.1.3). Catalysed by dihydrofolate reductase: folA.
- 4-Amino-5-hydroxymethyl-2-methylpyrimidine => 4-Amino-2-methyl-5-(phosphooxymethyl)pyrimidine. ATP + 4-Amino-5-hydroxymethyl-2-methylpyrimidine <=> ADP + 4-Amino-2-methyl-5-(phosphooxymethyl)pyrimidine (R03471, EC 2.7.1.49). Catalysed by hydroxymethylpyrimidine kinase / phosphomethylpyrimidine kinase / thiamine-phosphate diphosphorylase: thiE.
- Enzyme N6-(dihydrolipoyl)lysine <=> Enzyme N6-(lipoyl)lysine. Enzyme N6-(dihydrolipoyl)lysine + NAD+ <=> Enzyme N6-(lipoyl)lysine + NADH + H+ (R07618, EC 1.8.1.4). Catalysed by dihydrolipoyl dehydrogenase: lpdA (J5X90_01445), J5X90_19290.
- L-Methionine => S-Adenosyl-L-methionine. Orthophosphate + Diphosphate + S-Adenosyl-L-methionine <=> ATP + L-Methionine + H2O (R00177, EC 2.5.1.6). Catalysed by S-adenosylmethionine synthetase: J5X90_06035, metK (J5X90_18475).
- Cob(I)alamin => Cobamide coenzyme. ATP + Cob(I)alamin <=> Triphosphate + Cobamide coenzyme (R01492, EC 2.5.1.17). Catalysed by cob(I)alamin adenosyltransferase: cobO.
- 3-(4-Hydroxyphenyl)pyruvate => Homogentisate. 3-(4-Hydroxyphenyl)pyruvate + Oxygen <=> Homogentisate + CO2 (R02521, EC 1.13.11.27). Catalysed by 4-hydroxyphenylpyruvate dioxygenase: hppD (J5X90_11275).
- L-Cysteine => [Enzyme]-S-sulfanylcysteine. [Enzyme]-cysteine + L-Cysteine <=> [Enzyme]-S-sulfanylcysteine + L-Alanine (R07460, EC 2.8.1.7). Catalysed by cysteine desulfurase: J5X90_02020, J5X90_12705.
- 7,8-Dihydrobiopterin => Tetrahydrobiopterin. Tetrahydrobiopterin + NADP+ <=> 7,8-Dihydrobiopterin + NADPH + H+ (R11765, EC 1.5.1.3). Catalysed by dihydrofolate reductase: folA.
- THF-polyglutamate <=> THF-polyglutamate. ATP + THF-polyglutamate(n) + L-Glutamate <=> ADP + Orthophosphate + THF-polyglutamate(n+1) (R04241, EC 6.3.2.17). Catalysed by dihydrofolate synthase / folylpolyglutamate synthase: folC.

Name of this pathway: Biosynthesis of cofactors - Pseudoalteromonas viridis
KEGG pathway pvb01240

Modules complete in this genome
- Riboflavin biosynthesis, plants and bacteria, GTP => riboflavin/FMN/FAD (M00125)
- Tetrahydrofolate biosynthesis, GTP => THF (M00126)
- Adenine ribonucleotide biosynthesis, IMP => ADP,ATP (M00049)
- Pyrimidine ribonucleotide biosynthesis, UMP => UDP/UTP,CDP/CTP (M00052)
- NAD biosynthesis, aspartate => quinolinate => NAD (M00115)
- Ubiquinone biosynthesis, prokaryotes, chorismate (+ polyprenyl-PP) => ubiquinol (M00117)
- Glutathione biosynthesis, glutamate => glutathione (M00118)
- Coenzyme A biosynthesis, pantothenate => CoA (M00120)
- Heme biosynthesis, plants and bacteria, glutamate => heme (M00121)
- Cobalamin biosynthesis, cobyrinate a,c-diamide => cobalamin (M00122)
- Biotin biosynthesis, pimeloyl-ACP/CoA => biotin (M00123)
- Pyridoxal phosphate biosynthesis, erythrose-4P => pyridoxal-P (M00124)
- Siroheme biosynthesis, glutamyl-tRNA => siroheme (M00846)
- Lipoic acid biosynthesis, plants and bacteria, octanoyl-ACP => dihydrolipoyl-E2/H (M00881)
